One subsystem of Skeletal Muscle ['T3(81363)'] (ACabbia/tissueModels-distance), a genome-scale metabolic model of an organism or community that the file does not name: 6 reactions and 10 genes.
The model file names no subsystems; reactions are grouped by the subsystem or pathway that their identifiers have in BiGG, VMH, KEGG or MetaCyc, so a group may be only a fragment of its pathway.

reaction | equation | compartment | EC | gene rule | PMID
glutathione peroxidase | 2 glutathionate(1-) + hydrogen peroxide => glutathione disulfide(2-) + 2 water | cytoplasm | - | HGNC:4553 or HGNC:4554 or HGNC:4556 or HGNC:9352 or HGNC:9353 | -
glutathione peroxidase (e) | 2 glutathionate(1-) + hydrogen peroxide => glutathione disulfide(2-) + 2 water | extracellular space | 1.11.1.9 | HGNC:4553 or HGNC:4554 or HGNC:4555 or HGNC:4558 or HGNC:4559 | -
(5-L-Glutamyl)-L-amino-acid 5-glutamyltransferase (cyclizing) Glutathione metabolism EC:2.3.2.4 | L-gamma-glutamyl-L-cysteinate(1-) => 5-oxoprolinate + L-cysteine | cytoplasm | 2.3.2.4 | HGNC:21705 | -
gamma-glutamylcyclotransferase | L-gamma-glutamyl-L-alanine [extracellular space] => 5-oxoprolinate [cytoplasm] + L-alanine [cytoplasm] | several | - | HGNC:21705 | -
Glutathione transport into mitochondria | ATP(4-) [cytoplasm] + glutathionate(1-) [cytoplasm] + water [cytoplasm] => ADP(3-) [cytoplasm] + glutathionate(1-) [mitochondrion] + proton [cytoplasm] + hydrogenphosphate [cytoplasm] | several | - | - | -
glutathione peroxidase, mitochondria | 2 glutathionate(1-) + hydrogen peroxide => glutathione disulfide(2-) + 2 water | mitochondrion | 1.11.1.9 | HGNC:4553 or HGNC:4556 or HGNC:9354 | -

Genes: HGNC:4553, HGNC:4554, HGNC:4556, HGNC:9352, HGNC:9353, HGNC:4555, HGNC:4558, HGNC:4559, HGNC:9354, HGNC:21705

Subsystem: Glutathione metabolism